AGORA2 Klebsiella pneumoniae ATCC 25955: genome-scale metabolic model of Klebsiella pneumoniae ATCC 25955 (version 2.01)
AGORA2 reconstructs the metabolism of human-associated microbes: drafts from KBase/ModelSEED refined with the DEMETER pipeline (Heinken et al. 2023, PMID 36658342).

The model has 2546 reactions, 2320 metabolites and 1609 genes. Metabolites by compartment: cytoplasm 1864, extracellular 228, periplasm 228.
Reactions are grouped by the subsystem they have in other AGORA2 strains.

Subsystems (reactions, genes):
- Transport, periplasmatic: 475, 0
- Exchange/demand reaction: 239, 116
- Glycerophospholipid metabolism: 208, 90
- Fatty acid synthesis: 137, 20
- Nucleotide interconversion: 76, 73
- Xenobiotics metabolism: 67, 55
- Cell wall biosynthesis: 50, 42
- Arginine and proline metabolism: 47, 101
- Glycolysis/gluconeogenesis: 39, 102
- Pyruvate metabolism: 38, 96
- Valine, leucine, and isoleucine metabolism: 36, 53
- Methionine and cysteine metabolism: 36, 56
- Vitamin B12 metabolism: 35, 26
- Pentose and glucuronate interconversions: 34, 64
- Fructose and mannose metabolism: 32, 70
- Pentose phosphate pathway: 31, 76
- Lipopolysaccharide biosynthesis: 30, 31
- Glycine, serine, alanine, and threonine metabolism: 29, 68
- Respiration: 29, 22
- Phenylalanine metabolism: 27, 51
- Folate metabolism: 27, 39
- Starch and sucrose metabolism: 26, 32
- Citric acid cycle: 25, 50
- Flavonoid, isoflavonoid, and polyphenol metabolism: 24, 23
- Lysine metabolism: 23, 25
- Pyrimidine synthesis: 23, 36
- Ubiquinone and other terpenoid-quinone biosynthesis: 22, 20
- NAD metabolism: 22, 33
- Fatty acid oxidation: 21, 31
- Tyrosine metabolism: 20, 51
- Benzoate degradation: 19, 28
- Glyoxylate and dicarboxylate metabolism: 19, 48
- Inositol phosphate metabolism: 19, 24
- Aminosugar metabolism: 19, 34
- Histidine metabolism: 19, 39
- Terpenoid backbone biosynthesis: 19, 19
- Pyrimidine catabolism: 18, 26
- Miscellaneous: 18, 47
- Peptide metabolism: 18, 8
- Butanoate metabolism: 16, 23
- Purine catabolism: 16, 24
- Tryptophan metabolism: 16, 28
- Propanoate metabolism: 15, 45
- Vitamin B2 metabolism: 15, 23
- Vitamin B6 metabolism: 14, 20
- Alanine and aspartate metabolism: 14, 28
- CoA synthesis: 13, 20
- Glutathione metabolism: 13, 27
- Purine synthesis: 13, 20
- Glutamate metabolism: 12, 21
- Drug metabolism: 12, 4
- Sulfur metabolism: 12, 25
- Sphingolipid metabolism: 12, 15
- Galactose metabolism: 12, 25
- Thiamine metabolism: 11, 19
- Fluorobenzoate degradation: 10, 4
- Aminobenzoate degradation: 9, 16
- Plant polysaccharide degradation: 9, 9
- Biotin metabolism: 9, 20
- Heme synthesis: 9, 9
- Ascorbate and aldarate metabolism: 8, 13
- Transport: 8, 0
- Beta-alanine metabolism: 8, 30
- Urea cycle: 8, 25
- Methane metabolism: 7, 10
- Steroid metabolism: 7, 13
- N-glycan degradation: 7, 16
- Nucleotide sugar metabolism: 6, 12
- Cholesterol metabolism: 6, 11
- Vitamin A metabolism: 6, 19
- Unassigned: 6, 14
- Others: 5, 9
- O-glycan degradation: 5, 7
- Naphthalene degradation: 5, 3
- Nucleotide salvage pathway: 4, 6
- Phenylpropanoid biosynthesis: 4, 2
- Squalene and cholesterol synthesis: 4, 8
- Nitrogen metabolism: 4, 4
- Selenoamino acid metabolism: 4, 9
- Zeatin biosynthesis: 3, 4
- Tetrahydrobiopterin metabolism: 3, 4
- Bile acid metabolism: 3, 5
- Geraniol degradation: 3, 12
- Bile acid synthesis: 3, 15
- Fatty acid biosynthesis: 3, 5
- Taurine and hypotaurine metabolism: 3, 9
- ROS detoxification: 3, 6
- Biosynthesis of 12-, 14- and 16-membered macrolides: 2, 1
- Polycyclic aromatic hydrocarbon degradation: 2, 1
- Toluene degradation: 2, 6
- Atrazine degradation: 2, 2
- Oxidative phosphorylation: 2, 5
- Biosynthesis of siderophore group nonribosomal peptides: 2, 6
- Nicotine degradation: 2, 2
- Exchange and demand reactions: 2, 0
- Diterpenoid biosynthesis: 2, 1
- tRNA Charging: 2, 3
- Xylene degradation: 2, 1
- Histone phosphorylation: 2, 6
- Limonene and pinene degradation: 2, 5
- Primary amine metabolism: 2, 3
- CoA catabolism: 2, 5
- Carbon fixation pathways in prokaryotes: 1, 4
- alpha-Linolenic acid metabolism: 1, 1
- Tropane, piperidine and pyridine alkaloid biosynthesis: 1, 1
- Glycine, serine and threonine metabolism: 1, 1
- Phosphonate and phosphinate metabolism: 1, 1
- Ether lipid metabolism: 1, 1
- Transport, extracellular: 1, 0
- C5-branched dibasic acid metabolism: 1, 2
- Heparan sulfate degradation: 1, 3
- Inorganic ion metabolism: 1, 1
- Glycosphingolipid metabolism: 1, 6
- Arachidonic acid metabolism: 1, 2
- Chloroalkane and chloroalkene degradation: 1, 1
- D-Arginine and D-ornithine metabolism: 1, 2
- Oxalate metabolism: 1, 1
- Cyanoamino acid metabolism: 1, 4
- Aminophosphonate metabolism: 1, 2
- Lipoate metabolism: 1, 3
- Phosphatidylinositol phosphate metabolism: 1, 1
- Carbon fixation in photosynthetic organisms: 1, 1
- Isoquinoline alkaloid biosynthesis: 1, 1
- Reactions with no subsystem: 1, 0